Biosynthesis of cofactors - Acetobacter pasteurianus IFO 3283-32 (part 1 of 2)
KEGG pathway apz01240
Organism: Acetobacter pasteurianus IFO 3283-32 (Prokaryotes > Bacteria > Alphaproteobacteria > Acetobacter)
Derived from the reference map by orthology, which does not show that the pathway is active here.
Class: Pathway map

Cobalamin biosynthesis, cobyrinate a,c-diamide => cobalamin (module M00122, complete in this genome)
1. Cob(II)yrinate a,c diamide => Adenosyl cobyrinate a,c diamide. 2 ATP + 2 Cob(II)yrinate a,c diamide + [Reduced NADPH---hemoprotein reductase] <=> 2 Triphosphate + 2 Adenosyl cobyrinate a,c diamide + [Oxidized NADPH---hemoprotein reductase] (R12184, EC 2.5.1.17). Catalysed by cob(I)alamin adenosyltransferase: APA32_07140; cob(I)alamin adenosyltransferase: cobOP (APA32_22490).
2. Adenosyl cobyrinate a,c diamide => Adenosyl cobyrinate hexaamide. Adenosyl cobyrinate a,c diamide + 4 L-Glutamine + 4 ATP + 4 H2O <=> Adenosyl cobyrinate hexaamide + 4 L-Glutamate + 4 Orthophosphate + 4 ADP (R05225, EC 6.3.5.10). Catalysed by adenosylcobyric acid synthase: cobQ (APA32_22480).
3. Adenosyl cobyrinate hexaamide => Adenosyl cobinamide. ATP + Adenosyl cobyrinate hexaamide + (R)-1-Aminopropan-2-ol <=> ADP + Orthophosphate + Adenosyl cobinamide (R07302, EC 6.3.1.10). Catalysed by cobalamin biosynthesis protein CobC: APA32_22460; adenosylcobinamide-phosphate synthase: cobD_cbiB (APA32_22450).
4. Adenosyl cobinamide => Adenosyl cobinamide phosphate. Adenosyl cobinamide + ATP <=> Adenosyl cobinamide phosphate + ADP (R05221, EC 2.7.1.156). Catalysed by adenosylcobinamide kinase / adenosylcobinamide-phosphate guanylyltransferase: cobP (APA32_22420). Alternatively: Adenosyl cobinamide + GTP <=> Adenosyl cobinamide phosphate + GDP (R06558, EC 2.7.1.156). Catalysed by adenosylcobinamide kinase / adenosylcobinamide-phosphate guanylyltransferase: cobP.
- Alternative to steps 3-4: Adenosyl cobyrinate hexaamide => Adenosyl cobinamide phosphate. Adenosyl cobyrinate hexaamide + D-1-Aminopropan-2-ol O-phosphate + ATP <=> Adenosyl cobinamide phosphate + ADP + Orthophosphate (R06529, EC 6.3.1.10). Catalysed by cobalamin biosynthesis protein CobC: APA32_22460; adenosylcobinamide-phosphate synthase: cobD_cbiB.
5. Adenosyl cobinamide phosphate => Adenosine-GDP-cobinamide. Adenosyl cobinamide phosphate + GTP <=> Adenosine-GDP-cobinamide + Diphosphate (R05222, EC 2.7.7.62). Catalysed by adenosylcobinamide kinase / adenosylcobinamide-phosphate guanylyltransferase: cobP.
6. New starting compound: Dimethylbenzimidazole => N1-(5-Phospho-alpha-D-ribosyl)-5,6-dimethylbenzimidazole. Nicotinate D-ribonucleotide + Dimethylbenzimidazole <=> Nicotinate + N1-(5-Phospho-alpha-D-ribosyl)-5,6-dimethylbenzimidazole + H+ (R04148, EC 2.4.2.21). Catalysed by nicotinate-nucleotide--dimethylbenzimidazole phosphoribosyltransferase: APA32_22430.
7. N1-(5-Phospho-alpha-D-ribosyl)-5,6-dimethylbenzimidazole => alpha-Ribazole. N1-(5-Phospho-alpha-D-ribosyl)-5,6-dimethylbenzimidazole + H2O <=> alpha-Ribazole + Orthophosphate (R04594, EC 3.1.3.73). Catalysed by alpha-ribazole phosphatase: APA32_22500, APA32_25880.
8. Adenosine-GDP-cobinamide + alpha-Ribazole => Cobamide coenzyme. Cobamide coenzyme + GMP <=> Adenosine-GDP-cobinamide + alpha-Ribazole (R05223, EC 2.7.8.26). Catalysed by adenosylcobinamide-GDP ribazoletransferase: APA32_22440.

Pimeloyl-ACP biosynthesis, BioC-BioH pathway, malonyl-ACP => pimeloyl-ACP (module M00572, complete in this genome)
1. Malonyl-[acyl-carrier protein] => Malonyl-[acp] methyl ester. Reaction R09543. No gene is listed for this step.
2. Malonyl-[acp] methyl ester => 3-Ketoglutaryl-[acp] methyl ester. Malonyl-[acp] methyl ester + Malonyl-[acyl-carrier protein] <=> 3-Ketoglutaryl-[acp] methyl ester + CO2 + Acyl-carrier protein (R10115, EC 2.3.1.179). Catalysed by 3-oxoacyl-[acyl-carrier-protein] synthase II: APA32_11730.
3. 3-Ketoglutaryl-[acp] methyl ester => 3-Hydroxyglutaryl-[acp] methyl ester. 3-Ketoglutaryl-[acp] methyl ester + NADPH + H+ <=> 3-Hydroxyglutaryl-[acp] methyl ester + NADP+ (R10116, EC 1.1.1.100). Catalysed by 3-oxoacyl-[acyl-carrier protein] reductase: APA32_03300, APA32_05720, APA32_11750, APA32_22030, APA32_41590.
4. 3-Hydroxyglutaryl-[acp] methyl ester => Enoylglutaryl-[acp] methyl ester. 3-Hydroxyglutaryl-[acp] methyl ester <=> Enoylglutaryl-[acp] methyl ester + H2O (R10117, EC 4.2.1.59). Catalysed by 3-hydroxyacyl-[acyl-carrier-protein] dehydratase: fabZ (APA32_06590).
5. Enoylglutaryl-[acp] methyl ester => Glutaryl-[acp] methyl ester. Enoylglutaryl-[acp] methyl ester + NADPH + H+ <=> Glutaryl-[acp] methyl ester + NADP+ (R10118, EC 1.3.1.10). Catalysed by enoyl-[acyl-carrier protein] reductase I: APA32_11520.
6. Glutaryl-[acp] methyl ester => 3-Ketopimeloyl-[acp] methyl ester. Glutaryl-[acp] methyl ester + Malonyl-[acyl-carrier protein] <=> 3-Ketopimeloyl-[acp] methyl ester + CO2 + Acyl-carrier protein (R10119, EC 2.3.1.179). Catalysed by 3-oxoacyl-[acyl-carrier-protein] synthase II: APA32_11730.
7. 3-Ketopimeloyl-[acp] methyl ester => 3-Hydroxypimeloyl-[acp] methyl ester. 3-Ketopimeloyl-[acp] methyl ester + NADPH + H+ <=> 3-Hydroxypimeloyl-[acp] methyl ester + NADP+ (R10120, EC 1.1.1.100). Catalysed by 3-oxoacyl-[acyl-carrier protein] reductase: APA32_03300, APA32_05720, APA32_11750, APA32_22030, APA32_41590.
8. 3-Hydroxypimeloyl-[acp] methyl ester => Enoylpimeloyl-[acp] methyl ester. 3-Hydroxypimeloyl-[acp] methyl ester <=> Enoylpimeloyl-[acp] methyl ester + H2O (R10121, EC 4.2.1.59). Catalysed by 3-hydroxyacyl-[acyl-carrier-protein] dehydratase: fabZ.
9. Enoylpimeloyl-[acp] methyl ester => Pimeloyl-[acyl-carrier protein] methyl ester. Enoylpimeloyl-[acp] methyl ester + NADPH + H+ <=> Pimeloyl-[acyl-carrier protein] methyl ester + NADP+ (R10122, EC 1.3.1.10). Catalysed by enoyl-[acyl-carrier protein] reductase I: APA32_11520.
10. Pimeloyl-[acyl-carrier protein] methyl ester => Pimeloyl-[acyl-carrier protein]. Pimeloyl-[acyl-carrier protein] methyl ester + H2O <=> Pimeloyl-[acyl-carrier protein] + Methanol (R09725, EC 3.1.1.85). Catalysed by pimeloyl-[acyl-carrier protein] methyl ester esterase: APA32_10920.

Pyrimidine ribonucleotide biosynthesis, UMP => UDP/UTP,CDP/CTP (module M00052, complete in this genome)
1. UMP <=> UDP. ATP + UMP <=> ADP + UDP (R00158, EC 2.7.4.22). Catalysed by uridylate kinase: APA32_06500.
2. UDP <=> UTP. ATP + UDP <=> ADP + UTP (R00156, EC 2.7.4.6). Catalysed by nucleoside-diphosphate kinase: APA32_19610.
3. UTP => CTP. ATP + UTP + Ammonia <=> ADP + Orthophosphate + CTP (R00571, EC 6.3.4.2). Catalysed by CTP synthase: APA32_12270. Alternatively: ATP + UTP + L-Glutamine + H2O <=> ADP + Orthophosphate + CTP + L-Glutamate (R00573, EC 6.3.4.2). Catalysed by CTP synthase: APA32_12270.
4. CTP <=> CDP. ATP + CDP <=> ADP + CTP (R00570, EC 2.7.4.6). Catalysed by nucleoside-diphosphate kinase: APA32_19610.

Coenzyme A biosynthesis, pantothenate => CoA (module M00120, complete in this genome)
1. Pantothenate => D-4'-Phosphopantothenate. ATP + Pantothenate <=> ADP + D-4'-Phosphopantothenate (R03018, EC 2.7.1.33). Catalysed by type III pantothenate kinase: baf (APA32_16290).
2. D-4'-Phosphopantothenate => (R)-4'-Phosphopantothenoyl-L-cysteine. CTP + D-4'-Phosphopantothenate + L-Cysteine <=> CMP + Diphosphate + (R)-4'-Phosphopantothenoyl-L-cysteine (R04231, EC 6.3.2.5). Catalysed by phosphopantothenoylcysteine decarboxylase / phosphopantothenate---cysteine ligase: APA32_12360.
3. (R)-4'-Phosphopantothenoyl-L-cysteine => Pantetheine 4'-phosphate. (R)-4'-Phosphopantothenoyl-L-cysteine <=> Pantetheine 4'-phosphate + CO2 (R03269, EC 4.1.1.36). Catalysed by phosphopantothenoylcysteine decarboxylase / phosphopantothenate---cysteine ligase: APA32_12360.
4. Pantetheine 4'-phosphate => Dephospho-CoA. ATP + Pantetheine 4'-phosphate <=> Diphosphate + Dephospho-CoA (R03035, EC 2.7.7.3). Catalysed by pantetheine-phosphate adenylyltransferase: APA32_24310.
5. Dephospho-CoA => CoA. ATP + Dephospho-CoA <=> ADP + CoA (R00130, EC 2.7.1.24). Catalysed by dephospho-CoA kinase: APA32_08700.

Biotin biosynthesis, pimeloyl-ACP/CoA => biotin (module M00123, complete in this genome)
1. Pimeloyl-[acyl-carrier protein] => 8-Amino-7-oxononanoate. Pimeloyl-[acyl-carrier protein] + L-Alanine <=> 8-Amino-7-oxononanoate + Acyl-carrier protein + CO2 (R10124, EC 2.3.1.47). Catalysed by 8-amino-7-oxononanoate synthase: APA32_10910, APA32_16060.
2. New starting compound: Pimeloyl-CoA => 8-Amino-7-oxononanoate. Pimeloyl-CoA + L-Alanine <=> 8-Amino-7-oxononanoate + CoA + CO2 (R03210, EC 2.3.1.47). Catalysed by 8-amino-7-oxononanoate synthase: APA32_10910, APA32_16060.
3. 8-Amino-7-oxononanoate => 7,8-Diaminononanoate. S-Adenosyl-L-methionine + 8-Amino-7-oxononanoate <=> S-Adenosyl-4-methylthio-2-oxobutanoate + 7,8-Diaminononanoate (R03231, EC 2.6.1.62). Catalysed by adenosylmethionine---8-amino-7-oxononanoate aminotransferase: APA32_10900.
4. 7,8-Diaminononanoate => Dethiobiotin. ATP + 7,8-Diaminononanoate + CO2 <=> ADP + Orthophosphate + Dethiobiotin (R03182, EC 6.3.3.3). Catalysed by dethiobiotin synthetase: APA32_10930.
5. Dethiobiotin => Biotin. Dethiobiotin + Sulfur donor + 2 S-Adenosyl-L-methionine + 2 e- + 2 H+ <=> Biotin + 2 L-Methionine + 2 5'-Deoxyadenosine (R01078, EC 2.8.1.6). Catalysed by biotin synthase: APA32_11590.

Molybdenum cofactor biosynthesis, GTP => molybdenum cofactor (module M00880, complete in this genome)
1. GTP => (8S)-3',8-Cyclo-7,8-dihydroguanosine 5'-triphosphate. GTP + S-Adenosyl-L-methionine + Reduced acceptor <=> (8S)-3',8-Cyclo-7,8-dihydroguanosine 5'-triphosphate + 5'-Deoxyadenosine + L-Methionine + Acceptor (R09394, EC 4.1.99.22). Catalysed by GTP 3',8-cyclase: APA32_11190.
2. (8S)-3',8-Cyclo-7,8-dihydroguanosine 5'-triphosphate => Precursor Z. (8S)-3',8-Cyclo-7,8-dihydroguanosine 5'-triphosphate + H2O <=> Precursor Z + Diphosphate (R11372, EC 4.6.1.17). Catalysed by cyclic pyranopterin monophosphate synthase: moaC (APA32_12190).
3. Precursor Z => Molybdopterin. Precursor Z + 2 Thiocarboxy-[sulfur-carrier protein] <=> Molybdopterin + 2 Sulfur-carrier protein (R09395, EC 2.8.1.12). Catalysed by molybdopterin synthase catalytic subunit: MoeE (APA32_10890).
4. Molybdopterin => Adenylated molybdopterin. ATP + Molybdopterin <=> Diphosphate + Adenylated molybdopterin (R09726, EC 2.7.7.75). Catalysed by molybdopterin adenylyltransferase: APA32_18430.
5. Adenylated molybdopterin => Molybdoenzyme molybdenum cofactor. Adenylated molybdopterin + Molybdate <=> Molybdoenzyme molybdenum cofactor + AMP + H2O (R09735, EC 2.10.1.1). Catalysed by molybdopterin molybdotransferase: moeA (APA32_10950), moeA (APA32_14820).

Adenine ribonucleotide biosynthesis, IMP => ADP,ATP (module M00049, complete in this genome)
1. IMP => N6-(1,2-Dicarboxyethyl)-AMP. GTP + IMP + L-Aspartate <=> GDP + Orthophosphate + N6-(1,2-Dicarboxyethyl)-AMP (R01135, EC 6.3.4.4). Catalysed by adenylosuccinate synthase: APA32_03160.
2. N6-(1,2-Dicarboxyethyl)-AMP => AMP. N6-(1,2-Dicarboxyethyl)-AMP <=> Fumarate + AMP (R01083, EC 4.3.2.2). Catalysed by adenylosuccinate lyase: APA32_12070.
3. AMP => ADP. ATP + AMP <=> 2 ADP (R00127, EC 2.7.4.3). Catalysed by adenylate kinase: APA32_09520.
4. ADP => ATP. ATP + NDP <=> ADP + Nucleoside triphosphate (R00331, EC 2.7.4.6). Catalysed by nucleoside-diphosphate kinase: APA32_19610.

Lipoic acid biosynthesis, plants and bacteria, octanoyl-ACP => dihydrolipoyl-E2/H (module M00881, complete in this genome)
1. Octanoyl-[acp] => [Lipoyl-carrier protein E2]-N6-octanoyl-L-lysine. Octanoyl-[acp] + Lipoyl-carrier protein E2 <=> [Lipoyl-carrier protein E2]-N6-octanoyl-L-lysine + Acyl-carrier protein (R12427, EC 2.3.1.181). Catalysed by lipoyl(octanoyl) transferase: APA32_11150.
2. [Lipoyl-carrier protein E2]-N6-octanoyl-L-lysine => Enzyme N6-(dihydrolipoyl)lysine. [Lipoyl-carrier protein E2]-N6-octanoyl-L-lysine + [Fe-S] cluster scaffold protein carrying a [4Fe-4S]2+ cluster + 2 S-Adenosyl-L-methionine + 2 Reduced [2Fe-2S] ferredoxin + 8 H+ <=> Enzyme N6-(dihydrolipoyl)lysine + [Fe-S] cluster scaffold protein + 2 Hydrogen sulfide + 4 Fe2+ + 2 L-Methionine + 2 5'-Deoxyadenosine + 2 Oxidized [2Fe-2S] ferredoxin (R12423, EC 2.8.1.8). Catalysed by lipoyl synthase: APA32_12140.
3. From the substrate of step 1: Octanoyl-[acp] => [Glycine cleavage system H]-N6-octanoyl-L-lysine. Octanoyl-[acp] + Glycine cleavage system H <=> [Glycine cleavage system H]-N6-octanoyl-L-lysine + Acyl-carrier protein (R12428, EC 2.3.1.181). Catalysed by lipoyl(octanoyl) transferase: APA32_11150.
4. [Glycine cleavage system H]-N6-octanoyl-L-lysine => Dihydrolipoylprotein. [Glycine cleavage system H]-N6-octanoyl-L-lysine + [Fe-S] cluster scaffold protein carrying a [4Fe-4S]2+ cluster + 2 S-Adenosyl-L-methionine + 2 Reduced [2Fe-2S] ferredoxin + 8 H+ <=> Dihydrolipoylprotein + [Fe-S] cluster scaffold protein + 2 Hydrogen sulfide + 4 Fe2+ + 2 L-Methionine + 2 5'-Deoxyadenosine + 2 Oxidized [2Fe-2S] ferredoxin (R12424, EC 2.8.1.8). Catalysed by lipoyl synthase: APA32_12140.

Glutathione biosynthesis, glutamate => glutathione (module M00118, complete in this genome)
1. L-Glutamate => gamma-L-Glutamyl-L-cysteine. ATP + L-Glutamate + L-Cysteine <=> ADP + Orthophosphate + gamma-L-Glutamyl-L-cysteine (R00894, EC 6.3.2.2). Catalysed by glutamate---cysteine ligase: APA32_17270.
2. gamma-L-Glutamyl-L-cysteine => Glutathione. ATP + gamma-L-Glutamyl-L-cysteine + Glycine <=> ADP + Orthophosphate + Glutathione (R00497, EC 6.3.2.3). Catalysed by glutathione synthase: APA32_16860.

Cobalamin biosynthesis, anaerobic, uroporphyrinogen III => sirohydrochlorin => cobyrinate a,c-diamide (module M00924, partly present)
1. Uroporphyrinogen III => Precorrin 2. 2 S-Adenosyl-L-methionine + Uroporphyrinogen III <=> 2 S-Adenosyl-L-homocysteine + Precorrin 2 (R03194, EC 2.1.1.107). Catalysed by uroporphyrin-III C-methyltransferase / precorrin-2 dehydrogenase / sirohydrochlorin ferrochelatase: APA32_21940.
2. Precorrin 2 => Sirohydrochlorin. Precorrin 2 + NAD+ <=> Sirohydrochlorin + NADH + H+ (R03947, EC 1.3.1.76). Catalysed by uroporphyrin-III C-methyltransferase / precorrin-2 dehydrogenase / sirohydrochlorin ferrochelatase: APA32_21940.
3. Sirohydrochlorin => Cobalt-sirohydrochlorin. Reaction R05807. No gene is listed for this step.
4. Cobalt-sirohydrochlorin => Cobalt-factor III. Cobalt-sirohydrochlorin + S-Adenosyl-L-methionine <=> Cobalt-factor III + S-Adenosyl-L-homocysteine (R05808, EC 2.1.1.151). Catalysed by precorrin-2/cobalt-factor-2 C20-methyltransferase: APA32_14540.
5. Cobalt-factor III => Cobalt-precorrin 4. S-Adenosyl-L-methionine + Cobalt-factor III + Reduced acceptor <=> S-Adenosyl-L-homocysteine + Cobalt-precorrin 4 + Acceptor (R11580, EC 2.1.1.272). Catalysed by precorrin-3B C17-methyltransferase / cobalt-factor III methyltransferase: APA32_14530.
6. Cobalt-precorrin 4 => Cobalt-precorrin 5A. Cobalt-precorrin 4 + S-Adenosyl-L-methionine <=> Cobalt-precorrin 5A + S-Adenosyl-L-homocysteine (R05810, EC 2.1.1.271). Catalysed by precorrin-4/cobalt-precorrin-4 C11-methyltransferase: APA32_14490.
7. Cobalt-precorrin 5A => Cobalt-precorrin 5B. Cobalt-precorrin 5A + H2O <=> Cobalt-precorrin 5B + Acetaldehyde (R07772, EC 3.7.1.12). Catalysed by cobalt-precorrin 5A hydrolase: cbiG (APA32_14500).
8. Cobalt-precorrin 5B => Cobalt-precorrin 6. Cobalt-precorrin 5B + S-Adenosyl-L-methionine <=> Cobalt-precorrin 6 + S-Adenosyl-L-homocysteine (R07773, EC 2.1.1.195). Catalysed by cobalt-precorrin-5B (C1)-methyltransferase: cbiD (APA32_14480).
9. Cobalt-precorrin 6 => Cobalt-dihydro-precorrin 6. Cobalt-precorrin 6 + NADH + H+ <=> Cobalt-dihydro-precorrin 6 + NAD+ (R05812, EC 1.3.1.106). Catalysed by precorrin-6A/cobalt-precorrin-6A reductase: APA32_14520.
10. Cobalt-dihydro-precorrin 6 => Cobalt-precorrin 7. Cobalt-dihydro-precorrin 6 + S-Adenosyl-L-methionine <=> Cobalt-precorrin 7 + S-Adenosyl-L-homocysteine + CO2 (R07774, EC 2.1.1.196). Catalysed by precorrin-6B C5,15-methyltransferase / cobalt-precorrin-6B C5,C15-methyltransferase: APA32_14510.
11. Cobalt-precorrin 7 => Cobalt-precorrin 8. Cobalt-precorrin 7 + S-Adenosyl-L-methionine <=> Cobalt-precorrin 8 + S-Adenosyl-L-homocysteine (R07775, EC 2.1.1.289). Catalysed by precorrin-6B C5,15-methyltransferase / cobalt-precorrin-6B C5,C15-methyltransferase: APA32_14510.
12. Cobalt-precorrin 8 <=> Cobyrinate (R05814, EC 5.4.99.60). Catalysed by precorrin-8X/cobalt-precorrin-8 methylmutase: cobH (APA32_14550).
13. Cobyrinate => Cob(II)yrinate a,c diamide. Cobyrinate + 2 L-Glutamine + 2 ATP + 2 H2O <=> Cob(II)yrinate a,c diamide + 2 L-Glutamate + 2 ADP + 2 Orthophosphate (R05815, EC 6.3.5.11). Catalysed by cobyrinic acid a,c-diamide synthase: cbiA (APA32_22510).

Cobalamin biosynthesis, aerobic, uroporphyrinogen III => precorrin 2 => cobyrinate a,c-diamide (module M00925, partly present)
1. Uroporphyrinogen III => Precorrin 2. Reaction R03194 (APA32_21940), as in step 1 of module M00924.
2. Precorrin 2 => Precorrin 3A. S-Adenosyl-L-methionine + Precorrin 2 <=> S-Adenosyl-L-homocysteine + Precorrin 3A + H+ (R03948, EC 2.1.1.130). Catalysed by precorrin-2/cobalt-factor-2 C20-methyltransferase: APA32_14540.
3. Precorrin 3A => Precorrin 3B. Precorrin 3A + Oxygen + NADH + H+ <=> Precorrin 3B + NAD+ + H2O (R05217, EC 1.14.13.83). Catalysed by precorrin-3B synthase: cobG (APA32_14560).
4. Precorrin 3B => Precorrin 4. S-Adenosyl-L-methionine + Precorrin 3B <=> S-Adenosyl-L-homocysteine + Precorrin 4 (R05180, EC 2.1.1.131). Catalysed by precorrin-3B C17-methyltransferase / cobalt-factor III methyltransferase: APA32_14530.
5. Precorrin 4 => Precorrin 5. S-Adenosyl-L-methionine + Precorrin 4 <=> S-Adenosyl-L-homocysteine + Precorrin 5 (R05181, EC 2.1.1.133). Catalysed by precorrin-4/cobalt-precorrin-4 C11-methyltransferase: APA32_14490.
6. Precorrin 5 => Precorrin 6X. Reaction R05219. No gene is listed for this step.
7. Precorrin 6X => Precorrin 6Y. Precorrin 6Y + NADP+ <=> Precorrin 6X + NADPH + H+ (R05150, EC 1.3.1.54). Catalysed by precorrin-6A/cobalt-precorrin-6A reductase: APA32_14520.
8. Precorrin 6Y => Precorrin 8X. 2 S-Adenosyl-L-methionine + Precorrin 6Y <=> 2 S-Adenosyl-L-homocysteine + Precorrin 8X + CO2 (R05149, EC 2.1.1.132). Catalysed by precorrin-6B C5,15-methyltransferase / cobalt-precorrin-6B C5,C15-methyltransferase: APA32_14510.
9. Precorrin 8X <=> Hydrogenobyrinate (R05177, EC 5.4.99.61). Catalysed by precorrin-8X/cobalt-precorrin-8 methylmutase: cobH.
10. Hydrogenobyrinate => Hydrogenobyrinate a,c diamide. Hydrogenobyrinate + 2 L-Glutamine + 2 ATP + 2 H2O <=> Hydrogenobyrinate a,c diamide + 2 Orthophosphate + 2 L-Glutamate + 2 ADP (R05224, EC 6.3.5.9). Catalysed by cobyrinic acid a,c-diamide synthase: cbiA.
11. Hydrogenobyrinate a,c diamide => Cob(II)yrinate a,c diamide. Hydrogenobyrinate a,c diamide + Cobalt ion + ATP + H2O <=> Cob(II)yrinate a,c diamide + Orthophosphate + ADP + H+ (R05227, EC 6.6.1.2). Catalysed by cobaltochelatase CobN: cobN (APA32_22520); cobaltochelatase CobS: cobS (APA32_11110); cobaltochelatase CobT: cobT (APA32_11100).

Heme biosynthesis, plants and bacteria, glutamate => heme (module M00121, partly present)
1. L-Glutamate => L-Glutamyl-tRNA(Glu). tRNA(Glu) + L-Glutamate + ATP <=> L-Glutamyl-tRNA(Glu) + Diphosphate + AMP (R05578, EC 6.1.1.17). Catalysed by glutamyl-tRNA synthetase: APA32_07620, APA32_19180.
2. L-Glutamyl-tRNA(Glu) => (S)-4-Amino-5-oxopentanoate. Reaction R04109. No gene is listed for this step.
3. (S)-4-Amino-5-oxopentanoate => 5-Aminolevulinate. Reaction R02272. No gene is listed for this step.
4. 5-Aminolevulinate => Porphobilinogen. 2 5-Aminolevulinate <=> Porphobilinogen + 2 H2O (R00036, EC 4.2.1.24). Catalysed by porphobilinogen synthase: APA32_19380.
5. Porphobilinogen => Hydroxymethylbilane. 4 Porphobilinogen + H2O <=> Hydroxymethylbilane + 4 Ammonia (R00084, EC 2.5.1.61). Catalysed by hydroxymethylbilane synthase: APA32_07970.
6. Hydroxymethylbilane => Uroporphyrinogen III. Hydroxymethylbilane <=> Uroporphyrinogen III + H2O (R03165, EC 4.2.1.75). Catalysed by uroporphyrinogen-III synthase: APA32_07980.
7. Uroporphyrinogen III => Coproporphyrinogen III. Uroporphyrinogen III <=> Coproporphyrinogen III + 4 CO2 (R03197, EC 4.1.1.37). Catalysed by uroporphyrinogen decarboxylase: APA32_26790.
8. Coproporphyrinogen III => Protoporphyrinogen IX. Coproporphyrinogen III + Oxygen <=> Protoporphyrinogen IX + 2 CO2 + 2 H2O (R03220, EC 1.3.3.3). Catalysed by coproporphyrinogen III oxidase: APA32_08060. Alternatively: Coproporphyrinogen III + 2 S-Adenosyl-L-methionine <=> Protoporphyrinogen IX + 2 CO2 + 2 L-Methionine + 2 5'-Deoxyadenosine (R06895, EC 1.3.98.3). Catalysed by oxygen-independent coproporphyrinogen III oxidase: APA32_25630.
9. Protoporphyrinogen IX => Protoporphyrin. Protoporphyrinogen IX + 3 Acceptor <=> Protoporphyrin + 3 Reduced acceptor (R12605, EC 1.3.99.-). Catalysed by protoporphyrinogen IX oxidase: APA32_26770.
10. Protoporphyrin => Heme. Protoporphyrin + Fe2+ <=> Heme + 2 H+ (R00310, EC 4.98.1.1). Catalysed by protoporphyrin/coproporphyrin ferrochelatase: APA32_25420.

Riboflavin biosynthesis, plants and bacteria, GTP => riboflavin/FMN/FAD (module M00125, partly present)
1. GTP => 2,5-Diamino-6-(5-phospho-D-ribosylamino)pyrimidin-4(3H)-one. GTP + 4 H2O <=> Formate + 2,5-Diamino-6-(5-phospho-D-ribosylamino)pyrimidin-4(3H)-one + 2 Orthophosphate (R00425, EC 3.5.4.25). Catalysed by 3,4-dihydroxy 2-butanone 4-phosphate synthase / GTP cyclohydrolase II: APA32_18560.
